One subsystem of Lahtvee2016 - Automatically generated model for S. cerevisiae - osmo600_2 (BioModels MODEL1511100016), a genome-scale metabolic model of Saccharomyces cerevisiae: 6 reactions.

- beta-D-fructofuranose 1,6-bisphosphate + H2O → beta-D-fructofuranose 6-phosphate + phosphate in the cytosol. Fructose-1,6-bisphosphatase (EC 3.1.3.11), no gene assigned.
- isocitrate → glyoxylate + succinate in the cytosol. Isocitrate lyase (EC 4.1.3.1), no gene assigned.
- acetyl-CoA + glyoxylate + H2O → coenzyme A + malate in the cytosol. Malate synthase 2, glyoxysomal (EC 2.3.3.9), no gene assigned.
- ATP + pyruvate + CO2 + H2O → ADP + oxaloacetate + phosphate in the cytosol. Pyruvate carboxylase 1 (EC 6.4.1.1), no gene assigned.
- ATP + oxaloacetate → ADP + phosphoenolpyruvate + CO2 in the cytosol. Phosphoenolpyruvate carboxykinase [ATP] (EC 4.1.1.49), no gene assigned.
- NADP(+) + malate → NADPH + pyruvate + CO2 in the mitochondria. NAD-dependent malic enzyme, mitochondrial (EC 1.1.1.38), no gene assigned.

Subsystem: Anaplerotic reactions